One subsystem of halo_keggmodel_40 (Halo-GEM), a genome-scale metabolic model of an organism that the file does not name: 29 reactions and 44 genes.

1. 2-oxoglutaramate amidohydrolase, EC 3.5.1.3, 3.5.1.111
   H2O + 2-Oxoglutaramate → Ammonia + 2-Oxoglutarate  (system)
   Genes: g3767
   Note: Included by getKEGGModelFromOrganism (using HMMs)

2. L-glutamate:NAD+ oxidoreductase (transaminating), EC 1.4.1.14
   NAD+ + 2 L-Glutamate ⇌ NADH + 2-Oxoglutarate + L-Glutamine + H+  (system)
   Genes: g2687 or g2686 or g2685
   Note: Included by getKEGGModelFromOrganism (using HMMs)

3. L-Glutamate:NADP+ oxidoreductase (transaminating), EC 1.4.1.13
   NADP+ + 2 L-Glutamate ⇌ NADPH + 2-Oxoglutarate + L-Glutamine + H+  (system)
   Genes: g2687 or g2686 or g2685
   Note: Included by getKEGGModelFromOrganism (using HMMs)

4. L-glutamate:NAD+ oxidoreductase (deaminating), EC 1.4.1.2, 1.4.1.3
   H2O + NAD+ + L-Glutamate ⇌ NADH + Ammonia + 2-Oxoglutarate + H+  (system)
   Genes: g2828 or g3092
   Note: Included by getKEGGModelFromOrganism (using HMMs)

5. L-Glutamate:NADP+ oxidoreductase (deaminating), EC 1.4.1.3, 1.4.1.4, 1.4.1.13
   H2O + NADP+ + L-Glutamate ⇌ NADPH + Ammonia + 2-Oxoglutarate + H+  (system)
   Genes: g2687 or g2828 or g0536 or g2686 or g2685
   Note: Included by getKEGGModelFromOrganism (using HMMs)

6. L-Alanine:2-oxoglutarate aminotransferase, EC 2.6.1.2
   2-Oxoglutarate + L-Alanine ⇌ Pyruvate + L-Glutamate  (system)
   Genes: g3101
   Note: Included by getKEGGModelFromOrganism (using HMMs)

7. L-alanine:NAD+ oxidoreductase (deaminating), EC 1.4.1.1
   H2O + NAD+ + L-Alanine ⇌ NADH + Ammonia + Pyruvate + H+  (system)
   Genes: g2449 or g2628
   Note: Included by getKEGGModelFromOrganism (using HMMs)

8. 4-aminobutanoate:pyruvate aminotransferase, EC 2.6.1.96
   Pyruvate + 4-Aminobutanoate ⇌ L-Alanine + Succinate semialdehyde  (system)
   Genes: g2840 or g2210 or g1478
   Note: Included by getKEGGModelFromOrganism (using HMMs)

9. succinate-semialdehyde:NAD+ oxidoreductase, EC 1.2.1.16, 1.2.1.24
   H2O + NAD+ + Succinate semialdehyde ⇌ NADH + Succinate + H+  (system)
   Genes: g0506 or g1462 or g0084 or g0125 or g1041 or g0887 or g1600
   Note: Included by getKEGGModelFromOrganism (using HMMs)

10. succinate-semialdehyde:NADP+ oxidoreductase, EC 1.2.1.16, 1.2.1.79
   H2O + NADP+ + Succinate semialdehyde ⇌ NADPH + Succinate + H+  (system)
   Genes: g0506 or g1462 or g0084 or g0125 or g1041 or g0887 or g1600
   Note: Included by getKEGGModelFromOrganism (using HMMs)

11. 4-aminobutanoate:2-oxoglutarate aminotransferase, EC 2.6.1.19
   2-Oxoglutarate + 4-Aminobutanoate ⇌ L-Glutamate + Succinate semialdehyde  (system)
   Genes: g1461 or g2668 or g0505 or g2840 or g2210 or g1605
   Note: Included by getKEGGModelFromOrganism (using HMMs)

12. L-glutamine amidohydrolase, EC 1.4.1.13, 1.4.7.1, 3.5.1.2, 3.5.1.38
   H2O + L-Glutamine ⇌ Ammonia + L-Glutamate  (system)
   Genes: g3520 or g2283 or g2282
   Note: Included by getKEGGModelFromOrganism (using HMMs)

13. L-glutamate 1-carboxy-lyase (4-aminobutanoate-forming), EC 4.1.1.15
   L-Glutamate ⇌ CO2 + 4-Aminobutanoate  (system)
   Genes: g1819
   Note: Included by getKEGGModelFromOrganism (using HMMs)

14. L-Aspartate:2-oxoglutarate aminotransferase, EC 2.6.1.1
   2-Oxoglutarate + L-Aspartate ⇌ L-Glutamate + Oxaloacetate  (system)
   Genes: g2312 or g3648
   Note: Included by getKEGGModelFromOrganism (using HMMs)

15. HCO3-:L-glutamine amido-ligase (ADP-forming, carbamate-phosphorylating), EC 6.3.5.5
   H2O + 2 ATP + L-Glutamine + HCO3- ⇌ 2 ADP + Orthophosphate + L-Glutamate + Carbamoyl phosphate  (system)
   Genes: g2283 or g2282
   Note: Included by getKEGGModelFromOrganism (using HMMs)

16. (S)-1-pyrroline-5-carboxylate:NAD+ oxidoreductase, EC 1.2.1.88
   2 H2O + NAD+ + (S)-1-Pyrroline-5-carboxylate ⇌ NADH + L-Glutamate + H+  (system)
   Genes: g3331 or g3329
   Note: Included by getKEGGModelFromOrganism (using HMMs)

17. (S)-1-pyrroline-5-carboxylate:NADP+ oxidoreductase, EC 1.2.1.88
   2 H2O + NADP+ + (S)-1-Pyrroline-5-carboxylate ⇌ NADPH + L-Glutamate + H+  (system)
   Genes: g3331 or g3329
   Note: Included by getKEGGModelFromOrganism (using HMMs)

18. L-glutamine:D-fructose-6-phosphate isomerase (deaminating);, EC 2.6.1.16
   L-Glutamine + D-Fructose 6-phosphate ⇌ L-Glutamate + D-Glucosamine 6-phosphate  (system)
   Genes: g0548
   Note: Included by getKEGGModelFromOrganism (using HMMs)

19. 5-phosphoribosylamine:diphosphate phospho-alpha-D-ribosyltransferase (glutamate-amidating), EC 2.4.2.14
   Diphosphate + L-Glutamate + 5-Phosphoribosylamine ⇌ H2O + L-Glutamine + 5-Phospho-alpha-D-ribose 1-diphosphate  (system)
   Genes: g3642
   Note: Included by getKEGGModelFromOrganism (using HMMs)

20. carbamoyl-phosphate:L-aspartate carbamoyltransferase, EC 2.1.3.2
   L-Aspartate + Carbamoyl phosphate ⇌ Orthophosphate + N-Carbamoyl-L-aspartate  (system)
   Genes: g1968 or g2283
   Note: Included by getKEGGModelFromOrganism (using HMMs)

21. L-Aspartic acid:oxygen oxidoreductase (deaminating), EC 1.4.3.2, 1.4.3.16
   H2O + Oxygen + L-Aspartate ⇌ Ammonia + Hydrogen peroxide + Oxaloacetate  (system)
   Genes: g3240
   Note: Included by getKEGGModelFromOrganism (using HMMs)

22. 2-oxosuccinamate amidohydrolase, EC 3.5.1.3
   H2O + 2-Oxosuccinamate → Ammonia + Oxaloacetate  (system)
   Genes: g3767
   Note: Included by getKEGGModelFromOrganism (using HMMs)

23. L-Asparagine amidohydrolase, EC 3.5.1.1, 3.5.1.38, 3.5.5.4
   H2O + L-Asparagine ⇌ Ammonia + L-Aspartate  (system)
   Genes: g1054 or g3699
   Note: Included by getKEGGModelFromOrganism (using HMMs)

24. L-aspartate ammonia-lyase (fumarate-forming), EC 4.3.1.1
   L-Aspartate ⇌ Ammonia + Fumarate  (system)
   Genes: g3660
   Note: Included by getKEGGModelFromOrganism (using HMMs)

25. N6-(1,2-dicarboxyethyl)AMP AMP-lyase (fumarate-forming), EC 4.3.2.2
   N6-(1,2-Dicarboxyethyl)-AMP ⇌ AMP + Fumarate  (system)
   Genes: g3075
   Note: Included by getKEGGModelFromOrganism (using HMMs)

26. 2-(Nomega-L-arginino)succinate arginine-lyase (fumarate-forming), EC 4.3.2.1
   N-(L-Arginino)succinate ⇌ L-Arginine + Fumarate  (system)
   Genes: g1809
   Note: Included by getKEGGModelFromOrganism (using HMMs)

27. aspartate racemase, EC 5.1.1.13
   L-Aspartate → D-Aspartate  (system)
   Genes: g2976
   Note: Included by getKEGGModelFromOrganism (using HMMs)

28. IMP:L-aspartate ligase (GDP-forming), EC 6.3.4.4
   GTP + L-Aspartate + IMP ⇌ Orthophosphate + GDP + N6-(1,2-Dicarboxyethyl)-AMP  (system)
   Genes: g0425
   Note: Included by getKEGGModelFromOrganism (using HMMs)

29. L-Citrulline:L-aspartate ligase (AMP-forming), EC 6.3.4.5
   ATP + L-Aspartate + L-Citrulline ⇌ Diphosphate + AMP + N-(L-Arginino)succinate  (system)
   Genes: g0072
   Note: Included by getKEGGModelFromOrganism (using HMMs)

Subsystem: Alanine, aspartate and glutamate metabolism